One subsystem of BTH_iAH991_w_gprs_copy (wbryant/incognito), a genome-scale metabolic model of Bacteroides thetaiotaomicron VPI-5482: 7 reactions and 14 genes.
The model file names no subsystems; reactions are grouped by the subsystem or pathway that their identifiers have in BiGG, VMH, KEGG or MetaCyc, so a group may be only a fragment of its pathway.

- D-Fructose 1-phosphate ⇌ D-Glyceraldehyde + Dihydroxyacetone phosphate in the cytoplasm. D-Fructose 1-phosphate D-glyceraldehyde-3-phosphate-lyase (EC 4.1.2.13), encoded by BT_1106 or BT_1659 or BT_1691.
- ATP(4-) + L-Fucose → H+ + ADP + L-Fucose 1-phosphate in the cytoplasm. Fucokinase (EC 2.7.1.52), encoded by BT_2128.
- H+ + GTP + L-Fucose 1-phosphate ⇌ Diphosphate + GDP-L-fucose in the cytoplasm. fucose-1-phosphate guanylyltransferase (EC 2.7.7.30), encoded by BT_2128.
- H+ + NADPH + GDP-4-dehydro-6-deoxy-D-mannose → NADP+ + GDP-L-fucose in the cytoplasm. GDP-L-fucose synthase (EC 1.1.1.271), encoded by BT_1225.
- H+ + GDP + D-Mannose 1-phosphate ⇌ phosphate + GDP-D-mannose in the cytoplasm. mannose-1-phosphate guanylyltransferase (GDP) reversible, encoded by BT_0558.
- H2O + mannotriose (beta-1,4) ⇌ D-Galactose + Melibiose in the cytoplasm. mannase, encoded by BT_1871 or BT_2851 or BT_3065 or BT_3131 or BT_3133 or BT_3410.
- H+ [extracellular] + L-Rhamnose [extracellular] → H+ [cytoplasm] + L-Rhamnose [cytoplasm]. L-rhamnose transport via proton symport, encoded by BT_2953 or BT_3765.

Subsystem: Fructose and mannose metabolism